One subsystem of KB1 (AGStecher/OMM12-Resource), a genome-scale metabolic model of Enterococcus faecalis: 7 reactions and 2 genes.

1. L-Cysteine hydrogen-sulfide-lyase (deaminating; pyruvate-forming), EC 4.4.1.1, 4.2.1.15
   H2O + L-Cysteine => H+ + Pyruvate + NH3 + H2S  (cytosol)
   Genes: QQR12972_1 or QQR13350_1

2. L-Cystine L-Cysteine-lyase (deaminating), EC 4.4.1.1, 4.2.1.15
   H2O + L-Cystine <=> Pyruvate + NH3 + Thiocysteine  (cytosol)
   Genes: QQR12972_1 or QQR13350_1

3. Cystathionine L-homocysteine-lyase (deaminating), EC 4.4.1.13, 4.4.1.6, 4.4.1.8
   H2O + Cystathionine => Pyruvate + NH3 + Homocysteine  (cytosol)
   Genes: QQR12972_1 or QQR13350_1

4. Selenocystathionine L-homocysteine-lyase (deaminating), EC 4.4.1.13, 4.4.1.6, 4.4.1.8
   H2O + Selenocystathionine => Pyruvate + NH3 + Selenohomocysteine  (cytosol)
   Genes: QQR12972_1 or QQR13350_1

5. S-Alkyl-L-cysteine alkylthiol-lyase (deaminating), EC 4.4.1.13, 4.4.1.6, 4.4.1.8
   H2O + H+ + S-Alkyl-L-cysteine => Pyruvate + NH3 + Alkyl thiol  (cytosol)
   Genes: QQR12972_1 or QQR13350_1

6. RS-CH2-CH(NH3+)COO- thiol-lyase (deaminating), EC 4.4.1.13, 4.4.1.6, 4.4.1.8
   H2O + H+ + S-Aryl-L-cysteine => Pyruvate + NH3 + RSH  (cytosol)
   Genes: QQR12972_1 or QQR13350_1

7. L-cystathionine L-homocysteine-lyase (deaminating; pyruvate-forming), EC 4.4.1.13, 4.4.1.6, 4.4.1.8
   H2O + (2R)-2-azaniumyl-4-{[(2R)-2-azaniumyl-2-carboxylatoethyl]sulfanyl}butanoate => Pyruvate + NH3 + Homocysteine  (cytosol)
   Genes: QQR12972_1 or QQR13350_1

Genes: QQR12972_1, QQR13350_1

Subsystem: glucosinolate biosynthesis from hexahomomethionine